2-Oxocarboxylic acid metabolism - Salinirubellus salinus
KEGG pathway ssai01210
Organism: Salinirubellus salinus (Prokaryotes > Archaea > Methanobacteriota > Salinirubellus)
Projected from a reference pathway through KEGG orthologs, so not all of it need apply to this organism.
Class: Pathway map

Valine/isoleucine biosynthesis, pyruvate => valine / 2-oxobutanoate => isoleucine (module M00019, complete in this genome):
1. Pyruvate => (S)-2-Acetolactate. (S)-2-Acetolactate + CO2 <=> 2 Pyruvate (R00226, EC 2.2.1.6). Catalysed by acetolactate synthase I/II/III large subunit: ilvB (N0B31_08410), N0B31_14215; acetolactate synthase I/III small subunit: ilvN (N0B31_08405).
2. (S)-2-Acetolactate <=> 3-Hydroxy-3-methyl-2-oxobutanoic acid (R05071, EC 1.1.1.86). Catalysed by ketol-acid reductoisomerase: ilvC (N0B31_08400).
3. 3-Hydroxy-3-methyl-2-oxobutanoic acid => (R)-2,3-Dihydroxy-3-methylbutanoate. (R)-2,3-Dihydroxy-3-methylbutanoate + NADP+ <=> 3-Hydroxy-3-methyl-2-oxobutanoic acid + NADPH + H+ (R04440, EC 1.1.1.86). Catalysed by ketol-acid reductoisomerase: ilvC.
  Alternative to steps 2-3: (S)-2-Acetolactate => (R)-2,3-Dihydroxy-3-methylbutanoate. (R)-2,3-Dihydroxy-3-methylbutanoate + NADP+ <=> (S)-2-Acetolactate + NADPH + H+ (R04439, EC 1.1.1.86). Catalysed by ketol-acid reductoisomerase: ilvC.
4. (R)-2,3-Dihydroxy-3-methylbutanoate => 3-Methyl-2-oxobutanoic acid. (R)-2,3-Dihydroxy-3-methylbutanoate <=> 3-Methyl-2-oxobutanoic acid + H2O (R04441, EC 4.2.1.9). Catalysed by dihydroxy-acid dehydratase: ilvD (N0B31_09700).
5. 3-Methyl-2-oxobutanoic acid <=> L-Valine. L-Valine + 2-Oxoglutarate <=> 3-Methyl-2-oxobutanoic acid + L-Glutamate (R01214, EC 2.6.1.42). Catalysed by branched-chain amino acid aminotransferase: N0B31_00740, N0B31_12060.
6. New starting compound: 2-Oxobutanoate => (S)-2-Aceto-2-hydroxybutanoate. Pyruvate + 2-Oxobutanoate <=> (S)-2-Aceto-2-hydroxybutanoate + CO2 (R08648, EC 2.2.1.6). Catalysed by acetolactate synthase I/II/III large subunit: ilvB, N0B31_14215; acetolactate synthase I/III small subunit: ilvN.
7. (S)-2-Aceto-2-hydroxybutanoate <=> (R)-3-Hydroxy-3-methyl-2-oxopentanoate (R05069, EC 1.1.1.86). Catalysed by ketol-acid reductoisomerase: ilvC.
8. (R)-3-Hydroxy-3-methyl-2-oxopentanoate => (R)-2,3-Dihydroxy-3-methylpentanoate. (R)-2,3-Dihydroxy-3-methylpentanoate + NADP+ <=> (R)-3-Hydroxy-3-methyl-2-oxopentanoate + NADPH + H+ (R05068, EC 1.1.1.86). Catalysed by ketol-acid reductoisomerase: ilvC.
9. (R)-2,3-Dihydroxy-3-methylpentanoate => (S)-3-Methyl-2-oxopentanoic acid. (R)-2,3-Dihydroxy-3-methylpentanoate <=> (S)-3-Methyl-2-oxopentanoic acid + H2O (R05070, EC 4.2.1.9). Catalysed by dihydroxy-acid dehydratase: ilvD.
10. (S)-3-Methyl-2-oxopentanoic acid <=> L-Isoleucine. L-Isoleucine + 2-Oxoglutarate <=> (S)-3-Methyl-2-oxopentanoic acid + L-Glutamate (R02199, EC 2.6.1.42). Catalysed by branched-chain amino acid aminotransferase: N0B31_00740, N0B31_12060.

Citrate cycle, first carbon oxidation, oxaloacetate => 2-oxoglutarate (module M00010, complete in this genome):
1. Oxaloacetate + Acetyl-CoA => Citrate. Citrate + CoA <=> Acetyl-CoA + H2O + Oxaloacetate (R00351, EC 2.3.3.1, 2.3.3.5). Catalysed by citrate synthase: N0B31_05395; 2-methylcitrate synthase: N0B31_18770.
2. Citrate => Isocitrate. Citrate <=> cis-Aconitate + H2O (R01325, EC 4.2.1.3). Catalysed by aconitate hydratase: acnA (N0B31_13195), N0B31_17450. Then: Isocitrate <=> cis-Aconitate + H2O (R01900, EC 4.2.1.3). Catalysed by aconitate hydratase: acnA, N0B31_17450. Alternatively: Citrate <=> Isocitrate (R01324, EC 4.2.1.3). Catalysed by aconitate hydratase: acnA, N0B31_17450.
3. Isocitrate => 2-Oxoglutarate. Isocitrate + NADP+ <=> Oxalosuccinate + NADPH + H+ (R01899, EC 1.1.1.42). Catalysed by isocitrate dehydrogenase: icd (N0B31_05030). Then: Oxalosuccinate <=> 2-Oxoglutarate + CO2 (R00268, EC 1.1.1.42). Catalysed by isocitrate dehydrogenase: icd. Alternatively: Isocitrate + NADP+ <=> 2-Oxoglutarate + CO2 + NADPH + H+ (R00267, EC 1.1.1.42). Catalysed by isocitrate dehydrogenase: icd.

Ornithine biosynthesis, mediated by LysW, glutamate => ornithine (module M00763, complete in this genome):
1. L-Glutamate => LysW-L-glutamate. L-Glutamate + alpha-Aminoadipate carrier protein LysW + ATP <=> LysW-L-glutamate + ADP + Orthophosphate (R10929, EC 6.3.2.60). Catalysed by glutamate---[amino group carrier protein] ligase: lysX (N0B31_18450).
2. LysW-L-glutamate => LysW-L-glutamyl 5-phosphate. LysW-L-glutamate + ATP <=> LysW-L-glutamyl 5-phosphate + ADP (R10930, EC 2.7.2.19). Catalysed by [amino group carrier protein]-L-2-aminoadipate/L-glutamate 6-kinase: N0B31_18440.
3. LysW-L-glutamyl 5-phosphate => LysW-L-glutamate 5-semialdehyde. LysW-L-glutamyl 5-phosphate + NADPH + H+ <=> LysW-L-glutamate 5-semialdehyde + NADP+ + Orthophosphate (R10931, EC 1.2.1.106). Catalysed by [amino group carrier protein]-6-phospho-L-2-aminoadipate/5-phospho-L-glutamate reductase: argC (N0B31_18445).
4. LysW-L-glutamate 5-semialdehyde => LysW-L-ornithine. LysW-L-glutamate 5-semialdehyde + L-Glutamate <=> LysW-L-ornithine + 2-Oxoglutarate (R10932, EC 2.6.1.-). Catalysed by [amino-group carrier protein]-gamma-(L-lysyl/L-ornithyl)-L-glutamate aminotransferase: N0B31_18435.
5. LysW-L-ornithine => L-Ornithine. LysW-L-ornithine + H2O <=> L-Ornithine + alpha-Aminoadipate carrier protein LysW (R10933, EC 3.5.1.132). Catalysed by [amino group carrier protein]-lysine/ornithine hydrolase: N0B31_18430.

Isoleucine biosynthesis, pyruvate => 2-oxobutanoate (module M00535, complete in this genome):
1. Pyruvate => (R)-2-Methylmalate. Acetyl-CoA + Pyruvate + H2O <=> (R)-2-Methylmalate + CoA (R07399, EC 2.3.3.21). Catalysed by (R)-citramalate synthase: N0B31_00300.
2. (R)-2-Methylmalate => 2-Methylmaleate. (R)-2-Methylmalate <=> 2-Methylmaleate + H2O (R03896, EC 4.2.1.35). Catalysed by 3-isopropylmalate/(R)-2-methylmalate dehydratase large subunit: leuC (N0B31_08390), N0B31_20620; 3-isopropylmalate/(R)-2-methylmalate dehydratase small subunit: leuD (N0B31_08385), N0B31_20525, N0B31_20625.
3. 2-Methylmaleate => D-erythro-3-Methylmalate. 2-Methylmaleate + H2O <=> D-erythro-3-Methylmalate (R03898, EC 4.2.1.35). Catalysed by 3-isopropylmalate/(R)-2-methylmalate dehydratase large subunit: leuC, N0B31_20620; 3-isopropylmalate/(R)-2-methylmalate dehydratase small subunit: leuD, N0B31_20525, N0B31_20625.
4. D-erythro-3-Methylmalate => 2-Oxobutanoate. 2-Oxobutanoate + CO2 + NADH + H+ <=> D-erythro-3-Methylmalate + NAD+ (R00994, EC 1.1.1.85). Catalysed by 3-isopropylmalate dehydrogenase: N0B31_08375.

Leucine biosynthesis, 2-oxoisovalerate => 2-oxoisocaproate (module M00432, complete in this genome):
1. 3-Methyl-2-oxobutanoic acid + Acetyl-CoA => alpha-Isopropylmalate. alpha-Isopropylmalate + CoA <=> Acetyl-CoA + 3-Methyl-2-oxobutanoic acid + H2O (R01213, EC 2.3.3.13). Catalysed by 2-isopropylmalate synthase: N0B31_08415.
2. alpha-Isopropylmalate => (2R,3S)-3-Isopropylmalate. alpha-Isopropylmalate <=> 2-Isopropylmaleate + H2O (R03968, EC 4.2.1.33). Catalysed by 3-isopropylmalate/(R)-2-methylmalate dehydratase large subunit: leuC, N0B31_20620; 3-isopropylmalate/(R)-2-methylmalate dehydratase small subunit: leuD, N0B31_20525, N0B31_20625. Then: (2R,3S)-3-Isopropylmalate <=> 2-Isopropylmaleate + H2O (R04001, EC 4.2.1.33). Catalysed by 3-isopropylmalate/(R)-2-methylmalate dehydratase large subunit: leuC, N0B31_20620; 3-isopropylmalate/(R)-2-methylmalate dehydratase small subunit: leuD, N0B31_20525, N0B31_20625.
3. (2R,3S)-3-Isopropylmalate => 4-Methyl-2-oxopentanoate. (2R,3S)-3-Isopropylmalate + NAD+ <=> (2S)-2-Isopropyl-3-oxosuccinate + NADH + H+ (R04426, EC 1.1.1.85). Catalysed by 3-isopropylmalate dehydrogenase: N0B31_08375. Then: 4-Methyl-2-oxopentanoate + CO2 <=> (2S)-2-Isopropyl-3-oxosuccinate (R01652). Non-enzymatic.

Lysine biosynthesis, mediated by LysW, 2-aminoadipate => lysine (module M00031, partly present):
1. L-2-Aminoadipate => LysW-gamma-L-alpha-aminoadipate. Reaction R09775. No gene is listed for this step.
2. LysW-gamma-L-alpha-aminoadipate => LysW-gamma-L-alpha-aminoadipyl 6-phosphate. LysW-gamma-L-alpha-aminoadipate + ATP <=> LysW-gamma-L-alpha-aminoadipyl 6-phosphate + ADP (R09776, EC 2.7.2.17). Catalysed by [amino group carrier protein]-L-2-aminoadipate/L-glutamate 6-kinase: N0B31_18440.
3. LysW-gamma-L-alpha-aminoadipyl 6-phosphate => LysW-gamma-L-alpha-aminoadipate 6-semialdehyde. LysW-gamma-L-alpha-aminoadipyl 6-phosphate + NADPH + H+ <=> LysW-gamma-L-alpha-aminoadipate 6-semialdehyde + NADP+ + Orthophosphate (R09777, EC 1.2.1.103). Catalysed by [amino group carrier protein]-6-phospho-L-2-aminoadipate/5-phospho-L-glutamate reductase: argC.
4. LysW-gamma-L-alpha-aminoadipate 6-semialdehyde => LysW-gamma-L-lysine. LysW-gamma-L-alpha-aminoadipate 6-semialdehyde + L-Glutamate <=> LysW-gamma-L-lysine + 2-Oxoglutarate (R09778, EC 2.6.1.118). Catalysed by [amino-group carrier protein]-gamma-(L-lysyl/L-ornithyl)-L-glutamate aminotransferase: N0B31_18435.
5. LysW-gamma-L-lysine => L-Lysine. LysW-gamma-L-lysine + H2O <=> L-Lysine + alpha-Aminoadipate carrier protein LysW (R09779, EC 3.5.1.130). Catalysed by [amino group carrier protein]-lysine/ornithine hydrolase: N0B31_18430.

Ectoine biosynthesis, aspartate => ectoine (module M00033, partly present):
1. L-Aspartate => 4-Phospho-L-aspartate. ATP + L-Aspartate <=> ADP + 4-Phospho-L-aspartate (R00480, EC 2.7.2.4). Catalysed by aspartate kinase: N0B31_15450.
2. 4-Phospho-L-aspartate => L-Aspartate 4-semialdehyde. L-Aspartate 4-semialdehyde + Orthophosphate + NADP+ <=> 4-Phospho-L-aspartate + NADPH + H+ (R02291, EC 1.2.1.11). Catalysed by aspartate-semialdehyde dehydrogenase: asd (N0B31_08140).
3. L-Aspartate 4-semialdehyde => L-2,4-Diaminobutanoate. L-Glutamate + L-Aspartate 4-semialdehyde <=> 2-Oxoglutarate + L-2,4-Diaminobutanoate (R06977, EC 2.6.1.76). Catalysed by diaminobutyrate-2-oxoglutarate transaminase: N0B31_20225.
4. L-2,4-Diaminobutanoate => N(gamma)-Acetyldiaminobutyrate. Reaction R06978. No gene is listed for this step.
5. N(gamma)-Acetyldiaminobutyrate => Ectoine. Reaction R06979. No gene is listed for this step.

Further reactions:
  (R)-2-Hydroxybutane-1,2,4-tricarboxylate => (Z)-But-1-ene-1,2,4-tricarboxylate. (R)-2-Hydroxybutane-1,2,4-tricarboxylate <=> (Z)-But-1-ene-1,2,4-tricarboxylate + H2O (R03444, EC 4.2.1.114). Catalysed by methanogen homoaconitase large subunit: N0B31_20520.
  (Z)-But-1-ene-1,2,4-tricarboxylate => Homoisocitrate. Homoisocitrate <=> (Z)-But-1-ene-1,2,4-tricarboxylate + H2O (R04371, EC 4.2.1.114). Catalysed by methanogen homoaconitase large subunit: N0B31_20520.
  (R)-2-Hydroxybutane-1,2,4-tricarboxylate <=> Homoisocitrate (R09720, EC 4.2.1.114). Catalysed by methanogen homoaconitase large subunit: N0B31_20520.
  (R)-(Homo)2-citrate => cis-(Homo)2-aconitate. (R)-(Homo)2-citrate <=> cis-(Homo)2-aconitate + H2O (R10392, EC 4.2.1.114). Catalysed by methanogen homoaconitase large subunit: N0B31_20520.
  cis-(Homo)2-aconitate => (-)-threo-Iso(homo)2-citrate. cis-(Homo)2-aconitate + H2O <=> (-)-threo-Iso(homo)2-citrate (R10393, EC 4.2.1.114). Catalysed by methanogen homoaconitase large subunit: N0B31_20520.
  (R)-(Homo)2-citrate <=> (-)-threo-Iso(homo)2-citrate (R10391, EC 4.2.1.114). Catalysed by methanogen homoaconitase large subunit: N0B31_20520.
  (R)-(Homo)3-citrate => cis-(Homo)3-aconitate. (R)-(Homo)3-citrate <=> cis-(Homo)3-aconitate + H2O (R10395, EC 4.2.1.114). Catalysed by methanogen homoaconitase large subunit: N0B31_20520.
  cis-(Homo)3-aconitate => (-)-threo-Iso(homo)3-citrate. cis-(Homo)3-aconitate + H2O <=> (-)-threo-Iso(homo)3-citrate (R10396, EC 4.2.1.114). Catalysed by methanogen homoaconitase large subunit: N0B31_20520.
  (R)-(Homo)3-citrate <=> (-)-threo-Iso(homo)3-citrate (R10394, EC 4.2.1.114). Catalysed by methanogen homoaconitase large subunit: N0B31_20520.
  N-Acetylornithine => L-Ornithine. N-Acetylornithine + H2O <=> Acetate + L-Ornithine (R00669, EC 3.5.1.16). Catalysed by acetylornithine deacetylase: N0B31_13615.
  Links 2-Oxoglutarate + L-Phenylalanine and L-Glutamate + Phenylpyruvate. L-Phenylalanine + 2-Oxoglutarate <=> Phenylpyruvate + L-Glutamate (R00694, EC 2.6.1.1). Catalysed by aspartate aminotransferase: N0B31_01060, N0B31_02910.
  Links 2-Oxoglutarate + L-Tyrosine and L-Glutamate + 3-(4-Hydroxyphenyl)pyruvate. L-Tyrosine + 2-Oxoglutarate <=> 3-(4-Hydroxyphenyl)pyruvate + L-Glutamate (R00734, EC 2.6.1.1). Catalysed by aspartate aminotransferase: N0B31_01060, N0B31_02910.
  2-Oxoglutarate => Succinyl-CoA. 2 Reduced ferredoxin + Succinyl-CoA + CO2 + 2 H+ <=> 2 Oxidized ferredoxin + 2-Oxoglutarate + CoA (R01197, EC 1.2.7.11, 1.2.7.3). Catalysed by 2-oxoglutarate/2-oxoacid ferredoxin oxidoreductase subunit alpha: N0B31_06615; 2-oxoglutarate/2-oxoacid ferredoxin oxidoreductase subunit beta: N0B31_06610.
  2-Oxoglutarate => Succinyl-CoA. 2-Oxoglutarate + CoA + NAD+ <=> Succinyl-CoA + CO2 + NADH + H+ (R08549, EC 1.2.1.105). Catalysed by dihydrolipoyl dehydrogenase: lpdA (N0B31_15595).
  2-Oxoadipate => Glutaryl-CoA. 2-Oxoadipate + CoA + NAD+ <=> Glutaryl-CoA + CO2 + NADH + H+ (R01933, EC 1.2.1.-). Catalysed by dihydrolipoyl dehydrogenase: lpdA.
  Pyruvate => Acetyl-CoA. Pyruvate + CoA + NAD+ <=> Acetyl-CoA + CO2 + NADH + H+ (R00209, EC 1.2.1.104). Catalysed by pyruvate dehydrogenase E1 component subunit alpha: N0B31_09755, N0B31_11745, pdhA (N0B31_15610); pyruvate dehydrogenase E1 component subunit beta: N0B31_15605; dihydrolipoyl dehydrogenase: lpdA; pyruvate dehydrogenase E2 component (dihydrolipoyllysine-residue acetyltransferase): N0B31_15600.
  Pyruvate => Acetyl-CoA. 2 Reduced ferredoxin + Acetyl-CoA + CO2 + 2 H+ <=> 2 Oxidized ferredoxin + Pyruvate + CoA (R01196, EC 1.2.7.1, 1.2.7.11). Catalysed by pyruvate ferredoxin oxidoreductase alpha subunit: N0B31_10125, N0B31_14795; pyruvate ferredoxin oxidoreductase beta subunit: N0B31_10130, N0B31_14800; 2-oxoglutarate/2-oxoacid ferredoxin oxidoreductase subunit alpha: N0B31_06615; 2-oxoglutarate/2-oxoacid ferredoxin oxidoreductase subunit beta: N0B31_06610.
  3-Methyl-2-oxobutanoic acid => 2-Methylpropanoyl-CoA. 3-Methyl-2-oxobutanoic acid + CoA + NAD+ <=> 2-Methylpropanoyl-CoA + CO2 + NADH + H+ (R01210, EC 1.2.1.25). Catalysed by dihydrolipoyl dehydrogenase: lpdA.
  2-Oxobutanoate => Propanoyl-CoA. 2 Oxidized ferredoxin + 2-Oxobutanoate + CoA <=> 2 Reduced ferredoxin + Propanoyl-CoA + CO2 + 2 H+ (R01199, EC 1.2.7.1). Catalysed by pyruvate ferredoxin oxidoreductase alpha subunit: N0B31_10125, N0B31_14795; pyruvate ferredoxin oxidoreductase beta subunit: N0B31_10130, N0B31_14800.
  2-Oxobutanoate <=> (S)-2-Aminobutanoate. (S)-2-Aminobutanoate + 2-Oxoglutarate <=> 2-Oxobutanoate + L-Glutamate (R10991, EC 2.6.1.42). Catalysed by branched-chain amino acid aminotransferase: N0B31_00740, N0B31_12060.
  (S)-3-Methyl-2-oxopentanoic acid => (S)-2-Methylbutanoyl-CoA. (S)-3-Methyl-2-oxopentanoic acid + CoA + NAD+ <=> (S)-2-Methylbutanoyl-CoA + CO2 + NADH + H+ (R03171, EC 1.2.1.25). Catalysed by dihydrolipoyl dehydrogenase: lpdA.
  Oxaloacetate <=> L-Aspartate. L-Aspartate + 2-Oxoglutarate <=> Oxaloacetate + L-Glutamate (R00355, EC 2.6.1.1). Catalysed by aspartate aminotransferase: N0B31_01060, N0B31_02910.
  alpha-Isopropylmalate => (2R,3S)-3-Isopropylmalate. (2R,3S)-3-Isopropylmalate <=> alpha-Isopropylmalate (R10170, EC 4.2.1.33). Catalysed by 3-isopropylmalate/(R)-2-methylmalate dehydratase large subunit: leuC, N0B31_20620; 3-isopropylmalate/(R)-2-methylmalate dehydratase small subunit: leuD, N0B31_20525, N0B31_20625.
  (2R,3S)-3-Isopropylmalate => 4-Methyl-2-oxopentanoate. (2R,3S)-3-Isopropylmalate + NAD+ <=> 4-Methyl-2-oxopentanoate + CO2 + NADH + H+ (R10052, EC 1.1.1.85). Catalysed by 3-isopropylmalate dehydrogenase: N0B31_08375.
  4-Methyl-2-oxopentanoate <=> L-Leucine. L-Leucine + 2-Oxoglutarate <=> 4-Methyl-2-oxopentanoate + L-Glutamate (R01090, EC 2.6.1.42). Catalysed by branched-chain amino acid aminotransferase: N0B31_00740, N0B31_12060.
  4-Methyl-2-oxopentanoate => 3-Methylbutanoyl-CoA. 4-Methyl-2-oxopentanoate + CoA + NAD+ <=> 3-Methylbutanoyl-CoA + CO2 + NADH + H+ (R01651, EC 1.2.1.25). Catalysed by dihydrolipoyl dehydrogenase: lpdA.
  2-(2'-Methylthio)ethylmalic acid <=> 3-(2'-Methylthio)ethylmalic acid (R08620, EC 4.2.1.170). Catalysed by 3-isopropylmalate/(R)-2-methylmalate dehydratase large subunit: leuC, N0B31_20620.
  Links 2-Oxo-5-methylthiopentanoic acid and Homomethionine. 2-Oxo-5-methylthiopentanoic acid + L-Amino acid <=> Homomethionine + 2-Oxo acid (R08622, EC 2.6.1.-). Catalysed by branched-chain amino acid aminotransferase: N0B31_00740, N0B31_12060.
  2-(3'-Methylthio)propylmalic acid <=> 3-(3'-Methylthio)propylmalic acid (R08624, EC 4.2.1.170). Catalysed by 3-isopropylmalate/(R)-2-methylmalate dehydratase large subunit: leuC, N0B31_20620.
  Links 2-Oxo-6-methylthiohexanoic acid and Dihomomethionine. 2-Oxo-6-methylthiohexanoic acid + L-Amino acid <=> Dihomomethionine + 2-Oxo acid (R08626, EC 2.6.1.-). Catalysed by branched-chain amino acid aminotransferase: N0B31_00740, N0B31_12060.
  2-(4'-Methylthio)butylmalic acid <=> 3-(4'-Methylthio)butylmalic acid (R08628, EC 4.2.1.170). Catalysed by 3-isopropylmalate/(R)-2-methylmalate dehydratase large subunit: leuC, N0B31_20620.
  2-(5'-Methylthio)pentylmalic acid <=> 3-(5'-Methylthio)pentylmalic acid (R08634, EC 4.2.1.170). Catalysed by 3-isopropylmalate/(R)-2-methylmalate dehydratase large subunit: leuC, N0B31_20620.
  2-(6'-Methylthio)hexylmalic acid <=> 3-(6'-Methylthio)hexylmalic acid (R08641, EC 4.2.1.170). Catalysed by 3-isopropylmalate/(R)-2-methylmalate dehydratase large subunit: leuC, N0B31_20620.
  2-(7'-Methylthio)heptylmalic acid <=> 3-(7'-Methylthio)heptylmalic acid (R08645, EC 4.2.1.170). Catalysed by 3-isopropylmalate/(R)-2-methylmalate dehydratase large subunit: leuC, N0B31_20620.

Modules complete in this genome:
  Valine/isoleucine biosynthesis, pyruvate => valine / 2-oxobutanoate => isoleucine (M00019)
  Citrate cycle, first carbon oxidation, oxaloacetate => 2-oxoglutarate (M00010)
  Citrate cycle, second carbon oxidation, 2-oxoglutarate => oxaloacetate (M00011)
  Ornithine biosynthesis, mediated by LysW, glutamate => ornithine (M00763)
  Isoleucine biosynthesis, pyruvate => 2-oxobutanoate (M00535)
  Leucine biosynthesis, 2-oxoisovalerate => 2-oxoisocaproate (M00432)
  Pyruvate oxidation, pyruvate => acetyl-CoA (M00307)
